filtered-Reactions.tbl (DriesClose/Validation-PaRMMoSaHN): glyoxylate assimilation
Organism: an organism or community that the file does not name
3 reactions and 3 genes.

1. Acetyl-CoA carbon-dioxide ligase, EC 2.1.3.15
   Acetyl-CoA + carboxybiotin => Malonyl-CoA + BIOT  (cytosol)
   Genes: BCPNCO_18215

2. biotin-carboxyl-carrier-protein:carbon-dioxide ligase (ADP-forming), EC 6.3.4.14
   ATP + H2CO3 + Holo-[carboxylase] => Phosphate + H+ + ADP + Carboxybiotin-carboxyl-carrier protein  (cytosol)
   Genes: BCPNCO_13535 or BCPNCO_18220

3. Acetyl-CoA:carbon-dioxide ligase (ADP-forming), EC 2.1.3.15
   Acetyl-CoA + Carboxybiotin-carboxyl-carrier protein => Malonyl-CoA + Holo-[carboxylase]  (cytosol)
   Genes: BCPNCO_18215

Genes: BCPNCO_18215, BCPNCO_13535, BCPNCO_18220